AGORA2 Bacillus atrophaeus ATCC 9372 2: Unassigned
Organism: Bacillus atrophaeus ATCC 9372 2
6 reactions and 6 genes.

- H+ + Oxaloacetate -> CO2 + Pyruvate in the cytosol. Oxaloacetate Decarboxylase (EC 1.1.1.38, 1.1.1.40, 4.1.1.-, 4.1.1.3), encoded by BATR722_RS08125.
- ATP + H+ + Propionate -> Propinol adenylate + Diphosphate in the cytosol. Propanoate:CoA ligase (AMP-forming) irreversible, encoded by BATR722_RS15670.
- Propinol adenylate + CoA <-> AMP + H+ + Propanoyl-CoA in the cytosol. Propinol Adenylate:Coa Ligase (AMP-Forming) Ec:6.2.1.17 Ec:6.2.1.1, encoded by BATR722_RS15670.
- ATP + D-glycerate -> 3-Phospho-D-glycerate + ADP + H+ in the cytosol. ATP:(R)-Glycerate 3-Phosphotransferase Ec:2.7.1.31, encoded by WP_013390707.1 or BATR722_RS06025 or BATR722_RS14125.
- Isocitrate + NADP+ <-> oxalatosuccinate(3-) + H+ + NADPH in the cytosol. Isocitrate:NADP+ Oxidoreductase (Decarboxylating) Ec:1.1.1.42, encoded by BATR722_RS15390.
- oxalatosuccinate(3-) + H+ -> 2-Oxoglutarate + CO2 in the cytosol. Oxalosuccinate:NADP+ Oxidoreductase (Decarboxylating) Ec:1.1.1.42, encoded by BATR722_RS15390.

Genes: BATR722_RS08125, BATR722_RS15390, BATR722_RS15670, WP_013390707.1, BATR722_RS06025, BATR722_RS14125